2-Acyl-sn-glycero-3-phosphoethanolamine (N-C16:0) metabolism (SMP0693300)

Organism: Cetobacterium somerae ATCC BAA-474
Category: Metabolite Pathway / Metabolic
Propagated by homology from SMP0653518

Summary
The metabolism of 1-Acyl-sn-glycero-3-phosphoethanolamine compounds represents a tightly coordinated sequence of biosynthetic and degradative processes that connect lipid metabolism with central carbon pathways such as glycolysis. The pathway typically begins with the formation of glycerol 3-phosphate, generated through the NADPH-dependent reduction of dihydroxyacetone phosphate (DHAP) by glycerol-3-phosphate dehydrogenase, linking the lipid pathway to glycolytic intermediates. This glycerol 3-phosphate then serves as a foundational scaffold for phospholipid biosynthesis. In the first acylation step, glycerol-3-phosphate acyltransferase transfers an acyl group from a corresponding acyl-CoA (such as lauroyl-, myristoyl-, or palmitoyl-CoA) to the sn-1 position, producing a lysophosphatidic acid (LysoPA) species. A second acyl chain, typically unsaturated, is added at the sn-2 position by 1-acylglycerol-3-phosphate O-acyltransferase, forming a fully acylated phosphatidic acid (PA). This PA is then activated by CDP-diglyceride synthetase using cytidine triphosphate (CTP) to yield CDP-diacylglycerol (CDP-DG), a key intermediate in the biosynthesis of phospholipids. Through the action of phosphatidylserine synthase, L-serine is incorporated to form phosphatidylserine (PS), which is subsequently decarboxylated by phosphatidylserine decarboxylase to produce phosphatidylethanolamine (PE). This PE can then undergo N-acylation of its ethanolamine headgroup, catalyzed by phospholipase A1, which transfers an additional acyl group (often saturated) from an acyl-CoA to form 1-Acyl-sn-glycero-3-phosphoethanolamine (N-acyl-PE). At this point, the N-acyl-PE molecule may function as a membrane-associated signaling or structural lipid. However, it can also be routed back into central metabolism. Glycerophosphoryl diester phosphodiesterase hydrolyzes the compound to yield 1-acyl-sn-glycerol 3-phosphate, ethanolamine, and a proton. The liberated ethanolamine is further catabolized by ethanolamine ammonia-lyase, which converts it into acetaldehyde and ammonia. Acetaldehyde is then oxidized by acetaldehyde dehydrogenase in the presence of NAD⁺ and Coenzyme A to form acetyl-CoA, a core metabolic intermediate that feeds directly into the TCA cycle or glycolysis via the acetyl-CoA.